# De Novo Triacylglycerol Biosynthesis TG(16:1(9Z)/20:2(11Z,14Z)/22:5(4Z,7Z,10Z,13Z,16Z)) (SMP0089700, PW090720)

Organism: Rattus norvegicus
Category: Metabolite Pathway / Metabolic

## Reactions and transport
1. NADH + Dihydroxyacetone phosphate + Hydrogen Ion => NAD + Glycerol 3-phosphate; catalyst: Glycerol-3-phosphate dehydrogenase [NAD(+)], cytoplasmic (Gpd1l)
2. Palmitoleyl-CoA + Glycerol 3-phosphate => Coenzyme A + LPA(16:1(9Z)/0:0); catalyst: Glycerol-3-phosphate acyltransferase 2, mitochondrial (Gpat2)
3. Transport: LPA(16:1(9Z)/0:0) [Mitochondrial Outer Membrane] => LPA(16:1(9Z)/0:0) [Endoplasmic Reticulum Membrane]
4. LPA(16:1(9Z)/0:0) + Eicosadienoyl-CoA => Coenzyme A + PA(16:1(9Z)/20:2(11Z,14Z)); catalyst: 1-acylglycerol-3-phosphate O-acyltransferase 1
5. Water + PA(16:1(9Z)/20:2(11Z,14Z)) => DG(16:1(9Z)/20:2(11Z,14Z)/0:0) + Phosphate; catalyst: Lipin 2
6. DG(16:1(9Z)/20:2(11Z,14Z)/0:0) + Osbondoyl-CoA => Coenzyme A + TG(16:1(9Z)/20:2(11Z,14Z)/22:5(4Z,7Z,10Z,13Z,16Z)); catalyst: Diacylglycerol O-acyltransferase (Dgat1)

## Linked pathways
Glycolysis via Dihydroxyacetone phosphate

## Proteins
Glycerol-3-phosphate dehydrogenase [NAD(+)] (Gpd1l, D3ZAP9); Glycerol-3-phosphate acyltransferase 2, mitochondrial (Gpat2, D3ZI76); 1-acylglycerol-3-phosphate O-acyltransferase 1; Lipin 2; Diacylglycerol O-acyltransferase 1 (Dgat1, Q9ERM3)

## Metabolites
Coenzyme A; DG(16:1(9Z)/20:2(11Z,14Z)/0:0); Dihydroxyacetone phosphate; Eicosadienoyl-CoA; Glycerol 3-phosphate; Hydrogen Ion; LPA(16:1(9Z)/0:0); NAD; NADH; Osbondoyl-CoA; PA(16:1(9Z)/20:2(11Z,14Z)); Palmitoleyl-CoA; Phosphate; TG(16:1(9Z)/20:2(11Z,14Z)/22:5(4Z,7Z,10Z,13Z,16Z)); Water

## Summary
A triglyceride (TG, triacylglycerol, TAG, or triacylglyceride) is an ester derived from glycerol and three fatty acids. Triglycerides are the main constituents of body fat in humans and other animals, as well as vegetable fat. They are also present in the blood to enable the bidirectional transference of adipose fat and blood glucose from the liver, and are a major component of human skin oils (Wikipedia). De novo biosynthesis of triglycerides is also known as the phosphatidic acid pathway, and it is mainly associated with the liver and adipose tissue. All membrane-localized enzymes are coloured dark green in the image. First, dihydroxyacetone phosphate (or glycerone phosphate) from glycolysis is used by the cytosolic enzyme glycerol-3-phosphate dehydrogenase [NAD(+)] to synthesize sn-glycerol 3-phosphate. Second, the mitochondrial outer membrane enzyme glycerol-3-phosphate acyltransferase esterifies an acyl-group to the sn-1 position of sn-glycerol 3-phosphate to form 1-acyl-sn-glycerol 3-phosphate (lysophosphatidic acid or LPA). The next three steps are localized to the endoplasmic reticulum membrane. The enzyme 1-acyl-sn-glycerol-3-phosphate acyltransferase converts LPA into phosphatidic acid (1,2-diacyl-sn-glycerol 3-phosphate) by esterifying an acyl-group to the sn-2 position of the glycerol backbone. Next, magnesium-dependent phosphatidate phosphatase catalyzes the conversion of phosphatidic acid into diacylglycerol. Last, the enzyme diacylglycerol O-acyltransferase synthesizes triacylglycerol from diacylglycerol and a fatty acyl-CoA.

## References
PMID 15057822, PMID 22673903